AGORA2 Clostridium clostridioforme 90A1: Glycerophospholipid metabolism (part 1 of 2)
Organism: Clostridium clostridioforme 90A1
179 reactions and 71 genes.

- 1-Alkenyl-2-acylglycerol + CDPcholine <=> Choline plasmalogen + CMP + H+ in the cytosol. CDPcholine:1-alkenyl-2-acylglycerol cholinephosphotransferase, encoded by WP_002583731.1.
- 14-methyl-hexa-decanoyl-ACP + CoA <=> acyl carrier protein + fa12coa,Anteiso-C17:0 CoA Anteisoheptadecanoyl-CoA in the cytosol. 14-methyl-hexa-decanoyl-ACP[acyl-carrier-protein] transferase (EC 2.3.1.180), encoded by HMPREF1087_RS27420 or WP_002584548.1.
- 2-methylbutanoyl-CoA(4-) + acyl carrier protein <=> 2-methylbutanoyl-ACP,2-methylbutyryl-ACP + CoA in the cytosol. 2-methylbutanoyl-CoA[acyl-carrier-protein] transferase (EC 2.3.1.180), encoded by WP_002584548.1 or HMPREF1087_RS27420.
- 12-methyl-tetra-decanoyl-ACP + CoA <=> acyl carrier protein + fa4coa,Anteiso-C15:0 CoA Anteisopentadecanoyl-CoA in the cytosol. 12-methyl-tetra-decanoyl-ACP[acyl-carrier-protein] transferase (EC 2.3.1.180), encoded by WP_002584548.1 or HMPREF1087_RS27420.
- acyl carrier protein + isobutyryl-CoA(4-) <=> 2-methylpropionyl-ACP,isobutyryl-ACP + CoA in the cytosol. 2-methylpropionyl-CoA[acyl-carrier-protein] transferase (EC 2.3.1.180), encoded by HMPREF1087_RS27420 or WP_002584548.1.
- 14-methyl-pentadecanoyl-ACP + CoA <=> acyl carrier protein + fa6coa,Iso-C16:0 CoA Isohexadecanoyl-CoA in the cytosol. 14-methyl-pentadecanoyl-ACP[acyl-carrier-protein] transferase (EC 2.3.1.180), encoded by WP_002584548.1 or HMPREF1087_RS27420.
- 15-methyl-hexa-decanoyl-ACP + CoA <=> acyl carrier protein + fa11coa, Iso-C17:0 CoA Isoheptadecanoyl-CoA in the cytosol. 15-methyl-hexa-decanoyl-ACP[acyl-carrier-protein] transferase (EC 2.3.1.180), encoded by WP_002584548.1 or HMPREF1087_RS27420.
- 13-methyl-tetra-decanoyl-ACP + CoA <=> acyl carrier protein + fa3coa,Iso-C15:0 CoA Isopentadecanoyl-CoA in the cytosol. 13-methyl-tetra-decanoyl-ACP[acyl-carrier-protein] transferase (EC 2.3.1.180), encoded by WP_002584548.1 or HMPREF1087_RS27420.
- 12-methyl-tridecanoyl-ACP + CoA <=> acyl carrier protein + fa1coa,Iso-C14:0 CoA Isotetradecanoyl-CoA in the cytosol. 12-methyl-tridecanoyl-ACP[acyl-carrier-protein] transferase (EC 2.3.1.180), encoded by WP_002584548.1 or HMPREF1087_RS27420.
- acyl carrier protein + Isovaleryl-CoA <=> 3-methylbutanoyl-ACP,isovaleryl-ACP + CoA in the cytosol. 3-methylbutanoyl-CoA[acyl-carrier-protein] transferase (EC 2.3.1.180), encoded by WP_002584548.1 or HMPREF1087_RS27420.
- CoA + Palmitoyl-ACP (n-C16:0ACP) <=> acyl carrier protein + Palmitoyl-CoA (n-C16:0CoA) in the cytosol. hexadecanoyl-ACP[acyl-carrier-protein] transferase (EC 2.3.1.180), encoded by WP_002584548.1 or HMPREF1087_RS27420.
- CoA + Octadecanoyl-ACP (n-C18:0ACP) <=> acyl carrier protein + Stearoyl-CoA (n-C18:0CoA) in the cytosol. stearyl-ACP[acyl-carrier-protein] transferase (EC 2.3.1.180), encoded by HMPREF1087_RS27420 or WP_002584548.1.
- CoA + Myristoyl-ACP (n-C14:0ACP) <=> acyl carrier protein + Tetradecanoyl-CoA (n-C14:0CoA) in the cytosol. tetradecanoyl-ACP[acyl-carrier-protein] transferase (EC 2.3.1.180), encoded by HMPREF1087_RS27420 or WP_002584548.1.
- 1-tetradecanoyl-sn-glycerol 3-phosphate + Tetradecanoyl-CoA (n-C14:0CoA) => CoA + 1,2-ditetradecanoyl-sn-glycerol 3-phosphate in the cytosol. myristoyl-1-acylglycerol-3-phosphate O-acyltransferase (EC 2.3.1.51), encoded by HMPREF1087_RS22015 or WP_002586827.1 or WP_002585011.1 or HMPREF1087_RS26305.
- CTP + H+ + 1,2-ditetradecanoyl-sn-glycerol 3-phosphate => CDP-1,2-ditetradecanoylglycerol + Diphosphate in the cytosol. CDP-diacylglycerol synthetase (n-C14:0) (EC 2.7.7.41), encoded by WP_002583365.1 or HMPREF1087_RS02025.
- CDP-1,2-ditetradecanoylglycerol + Glycerol 3-phosphate => CMP + H+ + Phosphatidylglycerophosphate (ditetradecanoyl, n-C14:0) in the cytosol. Phosphatidylglycerol synthase (n-C14:0) (EC 2.7.8.5), encoded by WP_002583580.1 or WP_002585865.1 or HMPREF1087_RS04060 or HMPREF1087_RS15245.
- CDP-1,2-ditetradecanoylglycerol + L-serine => CMP + H+ + phosphatidylserine (ditetradecanoyl, n-C14:0) in the cytosol. Phosphatidylserine syntase (n-C14:0) (EC 2.7.8.8), encoded by HMPREF1087_RS13300 or WP_038259202.1.
- H+ + phosphatidylserine (ditetradecanoyl, n-C14:0) => CO2 + phosphatidylethanolamine (ditetradecanoyl, n-C14:0) in the cytosol. Phosphatidylserine decarboxylase (n-C14:0) (EC 4.1.1.65), encoded by WP_002586233.1 or HMPREF1087_RS13305.
- 1-octadecanoyl-sn-glycerol 3-phosphate + Stearoyl-CoA (n-C18:0CoA) => CoA + 1,2-dioctadecanoyl-sn-glycerol 3-phosphate in the cytosol. stearoyl-1-acylglycerol-3-phosphate O-acyltransferase (EC 2.3.1.51), encoded by HMPREF1087_RS26305 or WP_002585011.1 or HMPREF1087_RS22015 or WP_002586827.1.
- CTP + H+ + 1,2-dioctadecanoyl-sn-glycerol 3-phosphate => CDP-1,2-dioctadecanoylglycerol + Diphosphate in the cytosol. CDP-diacylglycerol synthetase (n-C18:0) (EC 2.7.7.41), encoded by WP_002583365.1 or HMPREF1087_RS02025.
- CDP-1,2-dioctadecanoylglycerol + Glycerol 3-phosphate => CMP + H+ + Phosphatidylglycerophosphate (dioctadecanoyl, n-C18:0) in the cytosol. Phosphatidylglycerol synthase (n-C18:0) (EC 2.7.8.5), encoded by HMPREF1087_RS15245 or HMPREF1087_RS04060 or WP_002583580.1 or WP_002585865.1.
- H2O + Phosphatidylglycerophosphate (dioctadecanoyl, n-C18:0) => Phosphatidylglycerol (dioctadecanoyl, n-C18:0) + phosphate in the cytosol. phosphatidylglycerol phosphate phosphatase (n-C18:0) (EC 3.1.3.27), no gene assigned.
- 2 Phosphatidylglycerol (dioctadecanoyl, n-C18:0) <=> cardiolipin (tetraoctadecanoyl, n-C18:0) + Glycerol in the cytosol. stearoyl-cardiolipin synthase (EC 2.7.8.-), encoded by HMPREF1087_RS03390 or HMPREF1087_RS22005.
- 2 Phosphatidylglycerol (ditetradecanoyl, n-C14:0) <=> cardiolipin (tetratetradecanoyl, n-C14:0) + Glycerol in the cytosol. myristoyl-cardiolipin synthase (EC 2.7.8.-), encoded by HMPREF1087_RS22005 or HMPREF1087_RS03390.
- 2 Phosphatidylglycerol (dihexadecanoyl, n-C16:0) <=> cardiolipin (tetrahexadecanoyl, n-C16:0) + Glycerol in the cytosol. palmitoyl-cardiolipin synthase (EC 2.7.8.-), encoded by HMPREF1087_RS03390 or HMPREF1087_RS22005.
- 2 Phosphatidylglycerol (12-methyl-tetradecanoyl, anteiso-C15) <=> cardiolipin (12-methyl-tetradecanoyl, anteiso-C15) + Glycerol in the cytosol. anteisopentadecanoyl-cardiolipin synthase (EC 2.7.8.-), encoded by HMPREF1087_RS22005 or HMPREF1087_RS03390.
- 2 Phosphatidylglycerol (14-methyl-hexadecanoyl, anteiso-C17) <=> cardiolipin (14-methyl-hexadecanoyl, anteiso-C17) + Glycerol in the cytosol. anteisoheptadecanoyl-cardiolipin synthase (EC 2.7.8.-), encoded by HMPREF1087_RS03390 or HMPREF1087_RS22005.
- 2 Phosphatidylglycerol (12-methyltridecanoyl, iso-C14) <=> cardiolipin (12-methyl-tridecanoyl, iso-C14) + Glycerol in the cytosol. isotetradecanoyl-cardiolipin synthase (EC 2.7.8.-), encoded by HMPREF1087_RS03390 or HMPREF1087_RS22005.
- 2 Phosphatidylglycerol (13-methyltetradecanoyl, iso-C15) <=> cardiolipin (13-methyl-tetradecanoyl, iso-C15) + Glycerol in the cytosol. isopentadecanoyl-cardiolipin synthase (EC 2.7.8.-), encoded by HMPREF1087_RS03390 or HMPREF1087_RS22005.
- 2 Phosphatidylglycerol (14-methylpentadecanoyl, iso-C16) <=> cardiolipin (14-methyl-pentadecanoyl, iso-C16) + Glycerol in the cytosol. isohexadecanoyl-cardiolipin synthase (EC 2.7.8.-), encoded by HMPREF1087_RS22005 or HMPREF1087_RS03390.
- 2 Phosphatidylglycerol (15-methyl-hexadecanoyl, iso-C17) <=> cardiolipin (15-methyl-hexadecanoyl, iso-C17) + Glycerol in the cytosol. isoheptadecanoyl-cardiolipin synthase (EC 2.7.8.-), encoded by HMPREF1087_RS03390 or HMPREF1087_RS22005.
- Glycerol + NAD+ => glycerone + H+ + NADH in the cytosol. Glycerol dehydrogenase (EC 1.1.1.6), encoded by (HMPREF1087_RS21305 or HMPREF1087_RS12110) or (HMPREF1087_RS21305 or HMPREF1087_RS12110).
- ATP + glycerone => ADP + Dihydroxyacetone phosphate + H+ in the cytosol. dihydroxyacetone kinase (EC 2.7.1.29), encoded by HMPREF1087_RS16350 or HMPREF1087_RS16345 or (HMPREF1087_RS26220 or HMPREF1087_RS19900).
- Glycerol 3-phosphate + NAD+ <=> Dihydroxyacetone phosphate + H+ + NADH in the cytosol. Glycerol-3-Phosphate Dehydrogenase (NAD) (EC 1.1.1.94), encoded by HMPREF1087_RS04155 or HMPREF1087_RS04155.
- Acyl coenzyme A + Dihydroxyacetone phosphate <=> 1-acylglycerone 3-phosphate(2-) + CoA + H+ in the cytosol. Acyl-CoA:glycerone-phosphate O-acyltransferase, encoded by WP_002583970.1 or HMPREF1087_RS07390.
- ATP + Glycerol => ADP + Glycerol 3-phosphate + H+ in the cytosol. Glycerol Kinase (EC 2.7.1.30), encoded by HMPREF1087_RS13045 or HMPREF1087_RS10915 or WP_002585172.1.
- Dodecanoyl-ACP (n-C12:0ACP) + Glycerol 3-phosphate => 1-acyl-sn-glycerol 3-phosphate(2-) + acyl carrier protein in the cytosol. glycerol-3-phosphate acyltransferase (C12:0) (EC 2.3.1.15), encoded by HMPREF1087_RS04160 and HMPREF1087_RS02720.
- 1-acyl-sn-glycerol 3-phosphate(2-) + Dodecanoyl-ACP (n-C12:0ACP) => acyl carrier protein + 1,2-didodecanoyl-sn-glycerol 3-phosphate in the cytosol. 1-tetradecanoyl-sn-glycerol 3-phosphate O-acyltransferase (n-C12:0) (EC 2.3.1.51), encoded by WP_002585011.1 or HMPREF1087_RS22015 or WP_002586827.1 or HMPREF1087_RS26305.
- CTP + H+ + 1,2-didodecanoyl-sn-glycerol 3-phosphate => CDP-1,2-didodecanoylglycerol + Diphosphate in the cytosol. CDP-diacylglycerol synthetase (n-C12:0) (EC 2.7.7.41), encoded by HMPREF1087_RS02025 or WP_002583365.1.
- CDP-1,2-didodecanoylglycerol + Glycerol 3-phosphate => CMP + H+ + Phosphatidylglycerophosphate (didodecanoyl, n-C12:0) in the cytosol. Phosphatidylglycerol synthase (n-C12:0) (EC 2.7.8.5), encoded by HMPREF1087_RS04060 or HMPREF1087_RS15245 or WP_002585865.1 or WP_002583580.1.
- CDP-1,2-didodecanoylglycerol + L-serine => CMP + H+ + phosphatidylserine (didodecanoyl, n-C12:0) in the cytosol. Phosphatidylserine syntase (n-C12:0) (EC 2.7.8.8), encoded by WP_038259202.1 or HMPREF1087_RS13300.
- H+ + phosphatidylserine (didodecanoyl, n-C12:0) => CO2 + phosphatidylethanolamine (didodecanoyl, n-C12:0) in the cytosol. Phosphatidylserine decarboxylase (n-C12:0) (EC 4.1.1.65), encoded by HMPREF1087_RS13305 or WP_002586233.1.
- 1-acyl-sn-glycerol 3-phosphate(2-) + H2O => laurate + Glycerol 3-phosphate + H+ in the cytosol. Lysophospholipase L1 (2-acylglycerophosphotidate, n-C12:0) (EC 3.1.1.5), encoded by HMPREF1087_RS24055.
- Glycerol 3-phosphate + Myristoyl-ACP (n-C14:0ACP) => 1-tetradecanoyl-sn-glycerol 3-phosphate + acyl carrier protein in the cytosol. glycerol-3-phosphate acyltransferase (C14:0) (EC 2.3.1.15), encoded by HMPREF1087_RS02720 and HMPREF1087_RS04160.
- 1-tetradecanoyl-sn-glycerol 3-phosphate + Myristoyl-ACP (n-C14:0ACP) => acyl carrier protein + 1,2-ditetradecanoyl-sn-glycerol 3-phosphate in the cytosol. 1-tetradecanoyl-sn-glycerol 3-phosphate O-acyltransferase (n-C14:0) (EC 2.3.1.51), encoded by HMPREF1087_RS26305 or WP_002585011.1 or HMPREF1087_RS22015 or WP_002586827.1.
- 1-tetradecanoyl-sn-glycerol 3-phosphate + H2O => Glycerol 3-phosphate + H+ + tetradecanoate (n-C14:0) in the cytosol. Lysophospholipase L1 (2-acylglycerophosphotidate, n-C14:0) (EC 3.1.1.5), encoded by HMPREF1087_RS24055.
- Glycerol 3-phosphate + cis-tetradec-7-enoyl-[acyl-carrier protein] (n-C14:1) => 1-tetradec-7-enoyl-sn-glycerol 3-phosphate + acyl carrier protein in the cytosol. glycerol-3-phosphate acyltransferase (C14:1) (EC 2.3.1.15), encoded by HMPREF1087_RS04160 and HMPREF1087_RS02720.
- 1-tetradec-7-enoyl-sn-glycerol 3-phosphate + cis-tetradec-7-enoyl-[acyl-carrier protein] (n-C14:1) => acyl carrier protein + 1,2-ditetradec-7-enoyl-sn-glycerol 3-phosphate in the cytosol. 1-tetradec-7-enoyl-sn-glycerol 3-phosphate O-acyltransferase (n-C14:1) (EC 2.3.1.51), encoded by HMPREF1087_RS26305 or HMPREF1087_RS22015 or WP_002586827.1 or WP_002585011.1.
- CTP + H+ + 1,2-ditetradec-7-enoyl-sn-glycerol 3-phosphate => CDP-1,2-ditetradec-7-enoylglycerol + Diphosphate in the cytosol. CDP-diacylglycerol synthetase (n-C14:1) (EC 2.7.7.41), encoded by HMPREF1087_RS02025 or WP_002583365.1.
- CDP-1,2-ditetradec-7-enoylglycerol + Glycerol 3-phosphate => CMP + H+ + Phosphatidylglycerophosphate (ditetradec-7-enoyl, n-C14:1) in the cytosol. Phosphatidylglycerol synthase (n-C14:1) (EC 2.7.8.5), encoded by HMPREF1087_RS15245 or HMPREF1087_RS04060 or WP_002583580.1 or WP_002585865.1.
- CDP-1,2-ditetradec-7-enoylglycerol + L-serine => CMP + H+ + phosphatidylserine (ditetradec-7-enoyl, n-C14:1) in the cytosol. Phosphatidylserine syntase (n-C14:1) (EC 2.7.8.8), encoded by WP_038259202.1 or HMPREF1087_RS13300.
- H+ + phosphatidylserine (ditetradec-7-enoyl, n-C14:1) => CO2 + phosphatidylethanolamine (ditetradec-7-enoyl, n-C14:1) in the cytosol. Phosphatidylserine decarboxylase (n-C14:1) (EC 4.1.1.65), encoded by HMPREF1087_RS13305 or WP_002586233.1.
- 1-tetradec-7-enoyl-sn-glycerol 3-phosphate + H2O => Glycerol 3-phosphate + H+ + tetradecenoate (n-C14:1) in the cytosol. Lysophospholipase L1 (2-acylglycerophosphotidate, n-C14:1) (EC 3.1.1.5), encoded by HMPREF1087_RS24055.
- Glycerol 3-phosphate + Palmitoyl-ACP (n-C16:0ACP) => 1-hexadecanoyl-sn-glycerol 3-phosphate + acyl carrier protein in the cytosol. glycerol-3-phosphate acyltransferase (C16:0) (EC 2.3.1.15), encoded by HMPREF1087_RS02720 and HMPREF1087_RS04160.
- 1-hexadecanoyl-sn-glycerol 3-phosphate + Palmitoyl-CoA (n-C16:0CoA) => CoA + 1,2-dihexadecanoyl-sn-glycerol 3-phosphate in the cytosol. palmitoyl-1-acylglycerol-3-phosphate O-acyltransferase (EC 2.3.1.51), encoded by HMPREF1087_RS22015 or WP_002586827.1 or WP_002585011.1 or HMPREF1087_RS26305.
- CTP + H+ + 1,2-dihexadecanoyl-sn-glycerol 3-phosphate => CDP-1,2-dihexadecanoylglycerol + Diphosphate in the cytosol. CDP-diacylglycerol synthetase (n-C16:0) (EC 2.7.7.41), encoded by HMPREF1087_RS02025 or WP_002583365.1.
- CDP-1,2-dihexadecanoylglycerol + Glycerol 3-phosphate => CMP + H+ + Phosphatidylglycerophosphate (dihexadecanoyl, n-C16:0) in the cytosol. Phosphatidylglycerol synthase (n-C16:0) (EC 2.7.8.5), encoded by HMPREF1087_RS15245 or HMPREF1087_RS04060 or WP_002585865.1 or WP_002583580.1.
- CDP-1,2-dihexadecanoylglycerol + L-serine => CMP + H+ + phosphatidylserine (dihexadecanoyl, n-C16:0) in the cytosol. Phosphatidylserine syntase (n-C16:0) (EC 2.7.8.8), encoded by WP_038259202.1 or HMPREF1087_RS13300.
- H+ + phosphatidylserine (dihexadecanoyl, n-C16:0) => CO2 + phosphatidylethanolamine (dihexadecanoyl, n-C16:0) in the cytosol. Phosphatidylserine decarboxylase (n-C16:0) (EC 4.1.1.65), encoded by HMPREF1087_RS13305 or WP_002586233.1.
- 1-hexadecanoyl-sn-glycerol 3-phosphate + Palmitoyl-ACP (n-C16:0ACP) => acyl carrier protein + 1,2-dihexadecanoyl-sn-glycerol 3-phosphate in the cytosol. 1-hexadecanoyl-sn-glycerol 3-phosphate O-acyltransferase (n-C16:0) (EC 2.3.1.51), encoded by HMPREF1087_RS22015 or WP_002586827.1 or WP_002585011.1 or HMPREF1087_RS26305.
- 1-hexadecanoyl-sn-glycerol 3-phosphate + H2O => Glycerol 3-phosphate + H+ + Hexadecanoate (n-C16:0) in the cytosol. Lysophospholipase L1 (2-acylglycerophosphotidate, n-C16:0) (EC 3.1.1.5), encoded by HMPREF1087_RS24055.
- Glycerol 3-phosphate + cis-hexadec-9-enoyl-[acyl-carrier protein] (n-C16:1) => 1-hexadec-9-enoyl-sn-glycerol 3-phosphate + acyl carrier protein in the cytosol. glycerol-3-phosphate acyltransferase (C16:1) (EC 2.3.1.15), encoded by HMPREF1087_RS02720 and HMPREF1087_RS04160.
- 1-hexadec-9-enoyl-sn-glycerol 3-phosphate + cis-hexadec-9-enoyl-[acyl-carrier protein] (n-C16:1) => acyl carrier protein + 1,2-dihexadec-9-enoyl-sn-glycerol 3-phosphate in the cytosol. 1-hexadec-7-enoyl-sn-glycerol 3-phosphate O-acyltransferase (n-C16:1) (EC 2.3.1.51), encoded by HMPREF1087_RS26305 or WP_002585011.1 or WP_002586827.1 or HMPREF1087_RS22015.
- CTP + H+ + 1,2-dihexadec-9-enoyl-sn-glycerol 3-phosphate => CDP-1,2-dihexadec-9-enoylglycerol + Diphosphate in the cytosol. CDP-diacylglycerol synthetase (n-C16:1) (EC 2.7.7.41), encoded by WP_002583365.1 or HMPREF1087_RS02025.
- CDP-1,2-dihexadec-9-enoylglycerol + Glycerol 3-phosphate => CMP + H+ + Phosphatidylglycerophosphate (dihexadec-9-enoyl, n-C16:1) in the cytosol. Phosphatidylglycerol synthase (n-C16:1) (EC 2.7.8.5), encoded by HMPREF1087_RS04060 or HMPREF1087_RS15245 or WP_002585865.1 or WP_002583580.1.
- CDP-1,2-dihexadec-9-enoylglycerol + L-serine => CMP + H+ + phosphatidylserine (dihexadec-9-enoyl, n-C16:1) in the cytosol. Phosphatidylserine syntase (n-C16:1) (EC 2.7.8.8), encoded by WP_038259202.1 or HMPREF1087_RS13300.
- H+ + phosphatidylserine (dihexadec-9-enoyl, n-C16:1) => CO2 + phosphatidylethanolamine (dihexadec-9enoyl, n-C16:1) in the cytosol. Phosphatidylserine decarboxylase (n-C16:1) (EC 4.1.1.65), encoded by WP_002586233.1 or HMPREF1087_RS13305.
- 1-hexadec-9-enoyl-sn-glycerol 3-phosphate + H2O => Glycerol 3-phosphate + H+ + Hexadecenoate (n-C16:1) in the cytosol. Lysophospholipase L1 (2-acylglycerophosphotidate, n-C16:1) (EC 3.1.1.5), encoded by HMPREF1087_RS24055.
- Glycerol 3-phosphate + Octadecanoyl-ACP (n-C18:0ACP) => 1-octadecanoyl-sn-glycerol 3-phosphate + acyl carrier protein in the cytosol. glycerol-3-phosphate acyltransferase (C18:0) (EC 2.3.1.15), encoded by HMPREF1087_RS02720 and HMPREF1087_RS04160.
- 1-octadecanoyl-sn-glycerol 3-phosphate + Octadecanoyl-ACP (n-C18:0ACP) => acyl carrier protein + 1,2-dioctadecanoyl-sn-glycerol 3-phosphate in the cytosol. 1-octadecanoyl-sn-glycerol 3-phosphate O-acyltransferase (n-C18:0) (EC 2.3.1.51), encoded by HMPREF1087_RS26305 or WP_002586827.1 or HMPREF1087_RS22015 or WP_002585011.1.
- 1-octadecanoyl-sn-glycerol 3-phosphate + H2O => Glycerol 3-phosphate + H+ + octadecanoate (n-C18:0) in the cytosol. Lysophospholipase L1 (2-acylglycerophosphotidate, n-C18:0) (EC 3.1.1.5), encoded by HMPREF1087_RS24055.
- Glycerol 3-phosphate + cis-octadec-11-enoyl-[acyl-carrier protein] (n-C18:1) => 1-octadec-11-enoyl-sn-glycerol 3-phosphate + acyl carrier protein in the cytosol. glycerol-3-phosphate acyltransferase (C18:1) (EC 2.3.1.15), encoded by HMPREF1087_RS04160 and HMPREF1087_RS02720.
- 1-octadec-11-enoyl-sn-glycerol 3-phosphate + cis-octadec-11-enoyl-[acyl-carrier protein] (n-C18:1) => acyl carrier protein + 1,2-dioctadec-11-enoyl-sn-glycerol 3-phosphate in the cytosol. 1-octadec-7-enoyl-sn-glycerol 3-phosphate O-acyltransferase (n-C18:1) (EC 2.3.1.51), encoded by HMPREF1087_RS26305 or HMPREF1087_RS22015 or WP_002586827.1 or WP_002585011.1.
- CTP + H+ + 1,2-dioctadec-11-enoyl-sn-glycerol 3-phosphate => CDP-1,2-dioctadec-11-enoylglycerol + Diphosphate in the cytosol. CDP-diacylglycerol synthetase (n-C18:1) (EC 2.7.7.41), encoded by HMPREF1087_RS02025 or WP_002583365.1.
- CDP-1,2-dioctadec-11-enoylglycerol + Glycerol 3-phosphate => CMP + H+ + Phosphatidylglycerophosphate (dioctadec-11-enoyl, n-C18:1) in the cytosol. Phosphatidylglycerol synthase (n-C18:1) (EC 2.7.8.5), encoded by WP_002583580.1 or WP_002585865.1 or HMPREF1087_RS15245 or HMPREF1087_RS04060.
- CDP-1,2-dioctadec-11-enoylglycerol + L-serine => CMP + H+ + phosphatidylserine (dioctadec-11-enoyl, n-C18:1) in the cytosol. Phosphatidylserine syntase (n-C18:1) (EC 2.7.8.8), encoded by WP_038259202.1 or HMPREF1087_RS13300.
- H+ + phosphatidylserine (dioctadec-11-enoyl, n-C18:1) => CO2 + phosphatidylethanolamine (dioctadec-11-enoyl, n-C18:1) in the cytosol. Phosphatidylserine decarboxylase (n-C18:1) (EC 4.1.1.65), encoded by WP_002586233.1 or HMPREF1087_RS13305.
- 1-octadec-11-enoyl-sn-glycerol 3-phosphate + H2O => Glycerol 3-phosphate + H+ + octadecenoate (n-C18:1) in the cytosol. Lysophospholipase L1 (2-acylglycerophosphotidate, n-C18:1) (EC 3.1.1.5), encoded by HMPREF1087_RS24055.
- fa4coa,Anteiso-C15:0 CoA Anteisopentadecanoyl-CoA + Glycerol 3-phosphate + H+ => 1-anteisopentadecanoyl-sn-glycerol 3-phosphate (12-methyl-tetradecanoyl, anteiso-C15) + CoA in the cytosol. anteisopentadecanoyl-glycerol-3-phosphate O-acyltransferase (EC 2.3.1.15), encoded by HMPREF1087_RS02720 and HMPREF1087_RS04160.
- 1-anteisopentadecanoyl-sn-glycerol 3-phosphate (12-methyl-tetradecanoyl, anteiso-C15) + fa4coa,Anteiso-C15:0 CoA Anteisopentadecanoyl-CoA => CoA + H+ + 1,2-dianteisopentadecanoyl-sn-glycerol 3-phosphate (12-methyl-tetradecanoyl, anteiso-C15) in the cytosol. anteisopentadecanoyl-1-acylglycerol-3-phosphate O-acyltransferase (EC 2.3.1.51), encoded by HMPREF1087_RS26305 or WP_002585011.1 or WP_002586827.1 or HMPREF1087_RS22015.
- CTP + H+ + 1,2-dianteisopentadecanoyl-sn-glycerol 3-phosphate (12-methyl-tetradecanoyl, anteiso-C15) => CDP-1,2-dianteisopentadecanoylglycerol (12-methyl-tetradecanoyl, anteiso-C15) + Diphosphate in the cytosol. anteisopentadecanoyl-phosphatidate cytidylyltransferase (EC 2.7.7.41), encoded by WP_002583365.1 or HMPREF1087_RS02025.
- CDP-1,2-dianteisopentadecanoylglycerol (12-methyl-tetradecanoyl, anteiso-C15) + Glycerol 3-phosphate => CMP + H+ + Phosphatidylglycerophosphate (12-methyl-tetradecanoyl, anteiso-C15) in the cytosol. anteisopentadecanoyl-CDPdiacylglycerolsn-glycerol-3-phosphate 3-phosphatidyltransferase (EC 2.7.8.5), encoded by WP_002583580.1 or WP_002585865.1 or HMPREF1087_RS15245 or HMPREF1087_RS04060.
- CDP-1,2-dianteisopentadecanoylglycerol (12-methyl-tetradecanoyl, anteiso-C15) + L-serine => CMP + H+ + Phosphatidylserine (12-methyl-tetradecanoyl, anteiso-C15) in the cytosol. anteisopentadecanoyl-CDPdiacylglycerol-serine O-phosphatidyltransferase (EC 2.7.8.8), encoded by HMPREF1087_RS13300 or WP_038259202.1.
- H+ + Phosphatidylserine (12-methyl-tetradecanoyl, anteiso-C15) => CO2 + Phosphatidylethanolamine (12-methyl-tetradecanoyl, anteiso-C15) in the cytosol. anteisopentadecanoyl-phosphatidylserine decarboxylase (EC 4.1.1.65), encoded by HMPREF1087_RS13305 or WP_002586233.1.
- fa12coa,Anteiso-C17:0 CoA Anteisoheptadecanoyl-CoA + Glycerol 3-phosphate => 1-anteisoheptadecanoyl-sn-glycerol 3-phosphate (14-methyl-hexadecanoyl, anteiso-C17) + CoA in the cytosol. anteisoheptadecanoyl-glycerol-3-phosphate O-acyltransferase (EC 2.3.1.15), encoded by HMPREF1087_RS04160 and HMPREF1087_RS02720.
- 1-anteisoheptadecanoyl-sn-glycerol 3-phosphate (14-methyl-hexadecanoyl, anteiso-C17) + fa12coa,Anteiso-C17:0 CoA Anteisoheptadecanoyl-CoA => CoA + 1,2-dianteisoheptadecanoyl-sn-glycerol 3-phosphate (14-methyl-hexadecanoyl, anteiso-C17) in the cytosol. anteisoheptadecanoyl-1-acylglycerol-3-phosphate O-acyltransferase (EC 2.3.1.51), encoded by WP_002585011.1 or WP_002586827.1 or HMPREF1087_RS22015 or HMPREF1087_RS26305.
- CTP + H+ + 1,2-dianteisoheptadecanoyl-sn-glycerol 3-phosphate (14-methyl-hexadecanoyl, anteiso-C17) => CDP-1,2-dianteisoheptadecanoylglycerol (14-methyl-hexadecanoyl, anteiso-C17) + Diphosphate in the cytosol. anteisoheptadecanoyl-phosphatidate cytidylyltransferase (EC 2.7.7.41), encoded by HMPREF1087_RS02025 or WP_002583365.1.
- CDP-1,2-dianteisoheptadecanoylglycerol (14-methyl-hexadecanoyl, anteiso-C17) + Glycerol 3-phosphate => CMP + H+ + Phosphatidylglycerophosphate (14-methyl-hexadecanoyl, anteiso-C17) in the cytosol. anteisoheptadecanoyl-CDPdiacylglycerolsn-glycerol-3-phosphate 3-phosphatidyltransferase (EC 2.7.8.5), encoded by WP_002585865.1 or WP_002583580.1 or HMPREF1087_RS15245 or HMPREF1087_RS04060.
- H2O + Phosphatidylglycerophosphate (14-methyl-hexadecanoyl, anteiso-C17) => Phosphatidylglycerol (14-methyl-hexadecanoyl, anteiso-C17) + phosphate in the cytosol. anteisoheptadecanoyl-Phosphatidylglycerophosphate phosphohydrolase (EC 3.1.3.27), no gene assigned.
- CDP-1,2-dianteisoheptadecanoylglycerol (14-methyl-hexadecanoyl, anteiso-C17) + L-serine => CMP + H+ + Phosphatidylserine (14-methyl-hexadecanoyl, anteiso-C17) in the cytosol. anteisoheptadecanoyl-CDPdiacylglycerol-serine O-phosphatidyltransferase (EC 2.7.8.8), encoded by WP_038259202.1 or HMPREF1087_RS13300.
- H+ + Phosphatidylserine (14-methyl-hexadecanoyl, anteiso-C17) => CO2 + Phosphatidylethanolamine (14-methyl-hexadecanoyl, anteiso-C17) in the cytosol. anteisoheptadecanoyl-phosphatidylserine decarboxylase (EC 4.1.1.65), encoded by HMPREF1087_RS13305 or WP_002586233.1.